Propanoate metabolism in Achromobacter insuavis
Subsystem of unknown_taxon_SEED_model (opencobra/COBRA.papers), a genome-scale metabolic model of Achromobacter insuavis. It holds 10 reactions and 14 genes.
The model file names no subsystems; reactions are grouped by the subsystem or pathway that their identifiers have in BiGG, VMH, KEGG or MetaCyc, so a group may be only a fragment of its pathway.

1. 2S 3R 3 hydroxybutane 1 2 3 tricarboxylate pyruvate lyase succinate forming, EC 4.1.3.30
   Methylisocitrate ⇌ Pyruvate + Succinate  (cytosol_0)
   Genes: Achromobacter_insuavis_AXX_A__.RAST.CDS.5137 or Achromobacter_insuavis_AXX_A__.RAST.CDS.3595

2. glycerone phosphate phosphate lyase methylglyoxal forming, EC 4.2.3.3
   Glycerone-phosphate → Phosphate + 2-Oxopropanal  (cytosol_0)
   Genes: Achromobacter_insuavis_AXX_A__.RAST.CDS.5911

3. ATP propanoate adenylyltransferase, EC 6.2.1.1, 6.2.1.17
   PPi + Propionyladenylate → ATP + Propionate  (cytosol_0)
   Genes: Achromobacter_insuavis_AXX_A__.RAST.CDS.4248 or Achromobacter_insuavis_AXX_A__.RAST.CDS.3553 or Achromobacter_insuavis_AXX_A__.RAST.CDS.3584

4. Propanoate:CoA ligase (ADP-forming), EC 6.2.1.13
   ATP + CoA + Propionate ⇌ ADP + Phosphate + Propionyl-CoA  (cytosol_0)
   Genes: Achromobacter_insuavis_AXX_A__.RAST.CDS.3550 and (Achromobacter_insuavis_AXX_A__.RAST.CDS.3584 or Achromobacter_insuavis_AXX_A__.RAST.CDS.3553 or Achromobacter_insuavis_AXX_A__.RAST.CDS.4248)

5. propanoyl CoA oxaloacetate C propanoyltransferase thioester hydrolysing 1 carboxyethyl forming, EC 2.3.3.5, 4.1.3.31
   H2O + Oxaloacetate + Propionyl-CoA → CoA + H+ + 2-Methylcitrate  (cytosol_0)
   Genes: Achromobacter_insuavis_AXX_A__.RAST.CDS.3594

6. 2-Hydroxybutane-1,2,3-tricarboxylate hydro-lyase, EC 4.2.1.79
   2-Methylcitrate ⇌ H2O + cis-2-Methylaconitate  (cytosol_0)
   Genes: Achromobacter_insuavis_AXX_A__.RAST.CDS.3593 or Achromobacter_insuavis_AXX_A__.RAST.CDS.1445

7. (2S,3R)-3-Hydroxybutane-1,2,3-tricarboxylate hydro-lyase, EC 4.2.1.99
   Methylisocitrate ⇌ H2O + cis-2-Methylaconitate  (cytosol_0)
   Genes: Achromobacter_insuavis_AXX_A__.RAST.CDS.182

8. propanoyl CoA phosphate propanoyltransferase, EC 2.3.1.-, 2.3.1.222, 2.3.1.8
   Phosphate + Propionyl-CoA ⇌ CoA + Propionyl phosphate  (cytosol_0)
   Genes: Achromobacter_insuavis_AXX_A__.RAST.CDS.809 or Achromobacter_insuavis_AXX_A__.RAST.CDS.5392

9. ATP propanoate phosphotransferase, EC 2.7.2.1, 2.7.2.15
   ATP + Propionate ⇌ ADP + Propionyl phosphate  (cytosol_0)
   Genes: Achromobacter_insuavis_AXX_A__.RAST.CDS.810

10. Propionyladenylate CoA propionyltransferase, EC 6.2.1.1, 6.2.1.17
   CoA + Propionyladenylate → AMP + H+ + Propionyl-CoA  (cytosol_0)
   Genes: Achromobacter_insuavis_AXX_A__.RAST.CDS.4248 or Achromobacter_insuavis_AXX_A__.RAST.CDS.3553 or Achromobacter_insuavis_AXX_A__.RAST.CDS.3584